# Fatty acid degradation - Cupriavidus necator H16
KEGG pathway reh00071
Organism: Cupriavidus necator H16 (Prokaryotes > Bacteria > Betaproteobacteria > Cupriavidus)
The steps and any description are KEGG's general ones. This genome's genes are matched to them by orthology.
Class: Metabolism > Lipid metabolism

beta-Oxidation (module M00087, complete in this genome):
1. Palmitoyl-CoA => trans-Hexadec-2-enoyl-CoA. Palmitoyl-CoA + FAD <=> trans-Hexadec-2-enoyl-CoA + FADH2 (R01279, EC 1.3.8.7, 1.3.8.8). Catalysed by acyl-CoA dehydrogenase: h16_A0101 (H16_A0101), h16_A1091 (H16_A1091), abmD (H16_A2458), h16_A2596 (H16_A2596), h16_B0014 (H16_B0014), h16_B0683 (H16_B0683), h16_B0703 (H16_B0703), h16_B0721 (H16_B0721), h16_B0722 (H16_B0722), h16_B0913 (H16_B0913), h16_B1367 (H16_B1367), h16_B1826 (H16_B1826), h16_B2157 (H16_B2157), PHG222; long-chain-acyl-CoA dehydrogenase: h16_A1291 (H16_A1291), h16_B0580 (H16_B0580), h16_B0699 (H16_B0699).
2. trans-Hexadec-2-enoyl-CoA <=> (S)-3-Hydroxyhexadecanoyl-CoA. (S)-3-Hydroxyhexadecanoyl-CoA <=> trans-Hexadec-2-enoyl-CoA + H2O (R04738, EC 4.2.1.17). Catalysed by enoyl-CoA hydratase: H16_A1889, h16_A3307 (H16_A3307).
3. (S)-3-Hydroxyhexadecanoyl-CoA <=> 3-Oxopalmitoyl-CoA. (S)-3-Hydroxyhexadecanoyl-CoA + NAD+ <=> 3-Oxopalmitoyl-CoA + NADH + H+ (R04737, EC 1.1.1.35). Catalysed by 3-hydroxyacyl-CoA dehydrogenase: h16_A0461 (H16_A0461), h16_A1526 (H16_A1526), h16_B0724 (H16_B0724).
4. 3-Oxopalmitoyl-CoA <=> Tetradecanoyl-CoA + Acetyl-CoA. Tetradecanoyl-CoA + Acetyl-CoA <=> CoA + 3-Oxopalmitoyl-CoA (R03991, EC 2.3.1.16). Catalysed by acetyl-CoA acyltransferase: h16_A1528 (H16_A1528), h16_A1887 (H16_A1887), h16_B0662 (H16_B0662), h16_B0668 (H16_B0668), h16_B0759 (H16_B0759), h16_A0462 (H16_A0462), h16_A1290 (H16_A1290).
5. Tetradecanoyl-CoA => trans-Tetradec-2-enoyl-CoA. Tetradecanoyl-CoA + FAD <=> trans-Tetradec-2-enoyl-CoA + FADH2 (R03990, EC 1.3.8.7, 1.3.8.8). Catalysed by acyl-CoA dehydrogenase: h16_A0101, h16_A1091, abmD, h16_A2596, h16_B0014, h16_B0683, h16_B0703, h16_B0721, h16_B0722, h16_B0913, h16_B1367, h16_B1826, h16_B2157, PHG222; long-chain-acyl-CoA dehydrogenase: h16_A1291, h16_B0580, h16_B0699.
6. trans-Tetradec-2-enoyl-CoA <=> (S)-3-Hydroxytetradecanoyl-CoA. (S)-3-Hydroxytetradecanoyl-CoA <=> trans-Tetradec-2-enoyl-CoA + H2O (R04740, EC 4.2.1.17). Catalysed by enoyl-CoA hydratase: H16_A1889, h16_A3307.
7. (S)-3-Hydroxytetradecanoyl-CoA <=> 3-Oxotetradecanoyl-CoA. (S)-3-Hydroxytetradecanoyl-CoA + NAD+ <=> 3-Oxotetradecanoyl-CoA + NADH (R04739, EC 1.1.1.35). Catalysed by 3-hydroxyacyl-CoA dehydrogenase: h16_A0461, h16_A1526, h16_B0724.
8. 3-Oxotetradecanoyl-CoA <=> Lauroyl-CoA + Acetyl-CoA. Lauroyl-CoA + Acetyl-CoA <=> CoA + 3-Oxotetradecanoyl-CoA (R03858, EC 2.3.1.16). Catalysed by acetyl-CoA acyltransferase: h16_A1528, h16_A1887, h16_B0662, h16_B0668, h16_B0759, h16_A0462, h16_A1290.
9. Lauroyl-CoA => 2-trans-Dodecenoyl-CoA. Lauroyl-CoA + FAD <=> 2-trans-Dodecenoyl-CoA + FADH2 (R03857, EC 1.3.8.7, 1.3.8.8). Catalysed by acyl-CoA dehydrogenase: h16_A0101, h16_A1091, abmD, h16_A2596, h16_B0014, h16_B0683, h16_B0703, h16_B0721, h16_B0722, h16_B0913, h16_B1367, h16_B1826, h16_B2157, PHG222; long-chain-acyl-CoA dehydrogenase: h16_A1291, h16_B0580, h16_B0699.
10. 2-trans-Dodecenoyl-CoA <=> (S)-3-Hydroxydodecanoyl-CoA. (S)-3-Hydroxydodecanoyl-CoA <=> 2-trans-Dodecenoyl-CoA + H2O (R04170, EC 4.2.1.17). Catalysed by enoyl-CoA hydratase: H16_A1889, h16_A3307.
11. (S)-3-Hydroxydodecanoyl-CoA <=> 3-Oxododecanoyl-CoA. (S)-3-Hydroxydodecanoyl-CoA + NAD+ <=> 3-Oxododecanoyl-CoA + NADH + H+ (R04741, EC 1.1.1.35). Catalysed by 3-hydroxyacyl-CoA dehydrogenase: h16_A0461, h16_A1526, h16_B0724.
12. 3-Oxododecanoyl-CoA <=> Decanoyl-CoA + Acetyl-CoA. Decanoyl-CoA + Acetyl-CoA <=> CoA + 3-Oxododecanoyl-CoA (R04742, EC 2.3.1.16). Catalysed by acetyl-CoA acyltransferase: h16_A1528, h16_A1887, h16_B0662, h16_B0668, h16_B0759, h16_A0462, h16_A1290.
13. Decanoyl-CoA => trans-Dec-2-enoyl-CoA. Decanoyl-CoA + FAD <=> trans-Dec-2-enoyl-CoA + FADH2 (R04754, EC 1.3.8.7, 1.3.8.8). Catalysed by acyl-CoA dehydrogenase: h16_A0101, h16_A1091, abmD, h16_A2596, h16_B0014, h16_B0683, h16_B0703, h16_B0721, h16_B0722, h16_B0913, h16_B1367, h16_B1826, h16_B2157, PHG222; long-chain-acyl-CoA dehydrogenase: h16_A1291, h16_B0580, h16_B0699.
14. trans-Dec-2-enoyl-CoA <=> (S)-Hydroxydecanoyl-CoA. (S)-Hydroxydecanoyl-CoA <=> trans-Dec-2-enoyl-CoA + H2O (R04744, EC 4.2.1.17). Catalysed by enoyl-CoA hydratase: H16_A1889, h16_A3307.
15. (S)-Hydroxydecanoyl-CoA <=> 3-Oxodecanoyl-CoA. (S)-Hydroxydecanoyl-CoA + NAD+ <=> 3-Oxodecanoyl-CoA + NADH + H+ (R04743, EC 1.1.1.35). Catalysed by 3-hydroxyacyl-CoA dehydrogenase: h16_A0461, h16_A1526, h16_B0724.
16. 3-Oxodecanoyl-CoA <=> Octanoyl-CoA + Acetyl-CoA. Octanoyl-CoA + Acetyl-CoA <=> CoA + 3-Oxodecanoyl-CoA (R03778, EC 2.3.1.16). Catalysed by acetyl-CoA acyltransferase: h16_A1528, h16_A1887, h16_B0662, h16_B0668, h16_B0759, h16_A0462, h16_A1290.
17. Octanoyl-CoA => trans-Oct-2-enoyl-CoA. Octanoyl-CoA + FAD <=> trans-Oct-2-enoyl-CoA + FADH2 (R03777, EC 1.3.8.7, 1.3.8.8). Catalysed by acyl-CoA dehydrogenase: h16_A0101, h16_A1091, abmD, h16_A2596, h16_B0014, h16_B0683, h16_B0703, h16_B0721, h16_B0722, h16_B0913, h16_B1367, h16_B1826, h16_B2157, PHG222; long-chain-acyl-CoA dehydrogenase: h16_A1291, h16_B0580, h16_B0699.
18. trans-Oct-2-enoyl-CoA <=> (S)-3-Hydroxyoctanoyl-CoA. (S)-3-Hydroxyoctanoyl-CoA <=> trans-Oct-2-enoyl-CoA + H2O (R04746, EC 4.2.1.17). Catalysed by enoyl-CoA hydratase: H16_A1889, h16_A3307.
19. (S)-3-Hydroxyoctanoyl-CoA <=> 3-Oxooctanoyl-CoA. (S)-3-Hydroxyoctanoyl-CoA + NAD+ <=> 3-Oxooctanoyl-CoA + NADH + H+ (R04745, EC 1.1.1.35). Catalysed by 3-hydroxyacyl-CoA dehydrogenase: h16_A0461, h16_A1526, h16_B0724.
20. 3-Oxooctanoyl-CoA <=> Hexanoyl-CoA + Acetyl-CoA. Hexanoyl-CoA + Acetyl-CoA <=> CoA + 3-Oxooctanoyl-CoA (R04747, EC 2.3.1.16). Catalysed by acetyl-CoA acyltransferase: h16_A1528, h16_A1887, h16_B0662, h16_B0668, h16_B0759, h16_A0462, h16_A1290.
21. Hexanoyl-CoA => trans-Hex-2-enoyl-CoA. Hexanoyl-CoA + FAD <=> trans-Hex-2-enoyl-CoA + FADH2 (R04751, EC 1.3.8.1, 1.3.8.7, 1.3.8.8). Catalysed by butyryl-CoA dehydrogenase: h16_A0172 (H16_A0172), h16_B0752 (H16_B0752), h16_B0850 (H16_B0850); acyl-CoA dehydrogenase: h16_A0101, h16_A1091, abmD, h16_A2596, h16_B0014, h16_B0683, h16_B0703, h16_B0721, h16_B0722, h16_B0913, h16_B1367, h16_B1826, h16_B2157, PHG222; long-chain-acyl-CoA dehydrogenase: h16_A1291, h16_B0580, h16_B0699.
22. trans-Hex-2-enoyl-CoA <=> (S)-Hydroxyhexanoyl-CoA. (S)-Hydroxyhexanoyl-CoA <=> trans-Hex-2-enoyl-CoA + H2O (R04749, EC 4.2.1.17). Catalysed by enoyl-CoA hydratase: H16_A1889, h16_A3307.
23. (S)-Hydroxyhexanoyl-CoA <=> 3-Oxohexanoyl-CoA. (S)-Hydroxyhexanoyl-CoA + NAD+ <=> 3-Oxohexanoyl-CoA + NADH + H+ (R04748, EC 1.1.1.35). Catalysed by 3-hydroxyacyl-CoA dehydrogenase: h16_A0461, h16_A1526, h16_B0724.
24. 3-Oxohexanoyl-CoA <=> Butanoyl-CoA + Acetyl-CoA. Acetyl-CoA + Butanoyl-CoA <=> CoA + 3-Oxohexanoyl-CoA (R01177, EC 2.3.1.16, 2.3.1.9). Catalysed by acetyl-CoA C-acetyltransferase: h16_A0170 (H16_A0170), h16_A0867 (H16_A0867), h16_A0868 (H16_A0868), h16_A0872 (H16_A0872), h16_A1297 (H16_A1297), phaA (H16_A1438), bktB (H16_A1445), h16_A1528, h16_A1713 (H16_A1713), h16_A1720 (H16_A1720), h16_A1887, h16_A2148 (H16_A2148), h16_B0380 (H16_B0380), h16_B0381 (H16_B0381), h16_B0406 (H16_B0406), h16_B0662, h16_B0668, h16_B0759, h16_B1369 (H16_B1369), h16_B1771 (H16_B1771); acetyl-CoA acyltransferase: h16_A1528, h16_A1887, h16_B0662, h16_B0668, h16_B0759, h16_A0462, h16_A1290.
25. Butanoyl-CoA => Crotonoyl-CoA. Butanoyl-CoA + FAD <=> FADH2 + Crotonoyl-CoA (R01175, EC 1.3.8.1, 1.3.8.7). Catalysed by butyryl-CoA dehydrogenase: h16_A0172, h16_B0752, h16_B0850; acyl-CoA dehydrogenase: h16_A0101, h16_A1091, abmD, h16_A2596, h16_B0014, h16_B0683, h16_B0703, h16_B0721, h16_B0722, h16_B0913, h16_B1367, h16_B1826, h16_B2157, PHG222.
26. Crotonoyl-CoA <=> (S)-3-Hydroxybutanoyl-CoA. (S)-3-Hydroxybutanoyl-CoA <=> Crotonoyl-CoA + H2O (R03026, EC 4.2.1.17). Catalysed by enoyl-CoA hydratase: H16_A1889, h16_A3307.
27. (S)-3-Hydroxybutanoyl-CoA <=> Acetoacetyl-CoA. (S)-3-Hydroxybutanoyl-CoA + NAD+ <=> Acetoacetyl-CoA + NADH + H+ (R01975, EC 1.1.1.35). Catalysed by 3-hydroxyacyl-CoA dehydrogenase: h16_A0461, h16_A1526, h16_B0724.
28. Acetoacetyl-CoA <=> Acetyl-CoA. 2 Acetyl-CoA <=> CoA + Acetoacetyl-CoA (R00238, EC 2.3.1.16, 2.3.1.9). Catalysed by acetyl-CoA C-acetyltransferase: h16_A0170, h16_A0867, h16_A0868, h16_A0872, h16_A1297, phaA, bktB, h16_A1528, h16_A1713, h16_A1720, h16_A1887, h16_A2148, h16_B0380, h16_B0381, h16_B0406, h16_B0662, h16_B0668, h16_B0759, h16_B1369, h16_B1771; acetyl-CoA acyltransferase: h16_A1528, h16_A1887, h16_B0662, h16_B0668, h16_B0759, h16_A0462, h16_A1290.

Further reactions:
* Hexadecanoic acid <=> Palmitoyl-CoA. ATP + Hexadecanoic acid + CoA <=> AMP + Palmitoyl-CoA + Diphosphate (R01280, EC 6.2.1.3). Catalysed by long-chain-fatty-acid---CoA ligase: h16_A0285 (H16_A0285), h16_A1295 (H16_A1295), h16_A2150 (H16_A2150), h16_A2947 (H16_A2947), fadD3 (H16_A3288), h16_A3351 (H16_A3351), h16_B0677 (H16_B0677), h16_B1373 (H16_B1373), fadD1 (PHG399).
* Glutaryl-CoA => Crotonoyl-CoA. Glutaryl-CoA + FAD <=> FADH2 + Crotonoyl-CoA + CO2 (R02487, EC 1.3.8.6). Catalysed by glutaryl-CoA dehydrogenase: gcdH (H16_A2818).
* Primary alcohol <=> Aldehyde. Primary alcohol + NAD+ <=> Aldehyde + NADH + H+ (R00623, EC 1.1.1.1). Catalysed by S-(hydroxymethyl)glutathione dehydrogenase / alcohol dehydrogenase: adhC (H16_B1195), h16_B1745 (H16_B1745), h16_B2470 (H16_B2470); alcohol dehydrogenase, propanol-preferring: adhP (H16_B1433), PHG229; alcohol dehydrogenase: h16_A0861 (H16_A0861).
* Aldehyde <=> Fatty acid. Aldehyde + NAD+ + H2O <=> Fatty acid + NADH + H+ (R00631, EC 1.2.1.3). Catalysed by aldehyde dehydrogenase (NAD+): h16_A0745 (H16_A0745), h16_A1919 (H16_A1919), h16_B0421 (H16_B0421), h16_B0737 (H16_B0737), h16_B1534 (H16_B1534), h16_B1735 (H16_B1735), h16_B1751 (H16_B1751), h16_B1835 (H16_B1835).
* Fatty acid => alpha-Hydroxy fatty acid. [Reduced NADPH---hemoprotein reductase] + Fatty acid + Oxygen <=> alpha-Hydroxy fatty acid + [Oxidized NADPH---hemoprotein reductase] + H2O (R04121, EC 1.14.14.1). Catalysed by cytochrome P450 / NADPH-cytochrome P450 reductase: h16_B1009 (H16_B1009).
* Oxidized rubredoxin => Reduced rubredoxin. 2 Reduced rubredoxin + NAD+ + H+ <=> 2 Oxidized rubredoxin + NADH (R02000, EC 1.18.1.3). Catalysed by 3-phenylpropionate/trans-cinnamate dioxygenase ferredoxin reductase component: h16_A1630 (H16_A1630), h16_B0802 (H16_B0802).

Modules complete in this genome:
* beta-Oxidation, acyl-CoA synthesis (M00086)
* beta-Oxidation (M00087)
